One subsystem of P1_B4 (Mvgnu/glyclact), a genome-scale metabolic model of an organism or community that the file does not name: 25 reactions and 31 genes.
The model file names no subsystems; reactions are grouped by the subsystem or pathway that their identifiers have in BiGG, VMH, KEGG or MetaCyc, so a group may be only a fragment of its pathway.

1. 4-Hydroxy-L-threonine synthase
   H2O + O-Phospho-4-hydroxy-L-threonine => 4-Hydroxy-L-threonine + Phosphate  (cytosol)
   Genes: PKLBCIOL_03698

2. ATP:GTP 3'-diphosphotransferase, EC 2.7.6.5
   ATP + GTP => AMP + Guanosine 3'-diphosphate 5'-triphosphate + H+  (cytosol)
   Genes: PKLBCIOL_03117 or PKLBCIOL_03476

3. 6-hydroxymethyl-dihydropterin pyrophosphokinase
   6-hydroxymethyl dihydropterin + ATP => 6-hydroxymethyl-dihydropterin pyrophosphate + AMP + H+  (cytosol)

4. Lipoate-ATP adenylate transferase
   ATP + H+ + Lipoate => Lipoyl-AMP + Diphosphate  (cytosol)
   Genes: PKLBCIOL_02984

5. N-(1-amino-1-carboxy-2-ethyl)-glutamic acid Synthase
   L-Glutamate + O-Phospho-L-serine => N-(1-amino-1-carboxy-2-ethyl)-glutamic acid + Phosphate + H+  (cytosol)
   Genes: PKLBCIOL_06111

6. DAPAS
   H2O + N-(1-amino-1-carboxy-2-ethyl)-glutamic acid + NAD+ => 2,3-diaminopropionate + 2-Oxoglutarate + H+ + NADH  (cytosol)
   Genes: PKLBCIOL_06110

7. Citryl-L2,3-diamino-propionic acid Synthase
   2,3-diaminopropionate + ATP + Citrate + H+ => ADP + Citryl-L2,3-diamino-propionic acid + Phosphate  (cytosol)
   Genes: PKLBCIOL_03689

8. Citryl-L2,3-diamino-propionic acid decarboxylase
   Citryl-L2,3-diamino-propionic acid => Citrl-diaminoethane + CO2  (cytosol)

9. L-2,3-diaminopropionyl-citryl-diaminoethane Synthase
   ATP + Citrate + Citrl-diaminoethane + H2O => AMP + H+ + L-2,3-diaminopropionyl-citryl-diaminoethane + Diphosphate  (cytosol)
   Genes: PKLBCIOL_03688

10. Staphyloferrin B Synthase
   2-Oxoglutarate + ATP + H2O + L-2,3-diaminopropionyl-citryl-diaminoethane => AMP + H+ + Diphosphate + Staphyloferrin B  (cytosol)

11. NAD kinase
   ATP + NAD+ => ADP + NADP+ + H+  (cytosol)
   Genes: PKLBCIOL_03118

12. Nicotinamide ribonucleotide phosphohydrolase
   H2O + NMN => Phosphate + N Ribosylnicotinamide  (cytosol)
   Genes: PKLBCIOL_04308

13. Nucleotide phosphatase
   Nicotinate D-ribonucleoside + Phosphate <=> Nicotinate + Alpha-D-Ribose 1-phosphate + H+  (cytosol)

14. Pantothenate synthase
   Beta-Alanine + ATP + (R)-Pantoate => AMP + (R)-Pantothenate + Diphosphate + H+  (cytosol)
   Genes: PKLBCIOL_04088

15. Pantothenate kinase
   ATP + (R)-Pantothenate => D-4'-Phosphopantothenate + ADP + H+  (cytosol)
   Genes: PKLBCIOL_04708

16. Pyridoxal kinase
   ATP + Pyridoxal => ADP + Pyridoxal 5'-phosphate + H+  (cytosol)

17. Riboflavin synthase
   4-(1-D-Ribitylamino)-5-aminouracil + 3,4-dihydroxy-2-butanone 4-phosphate => 6,7-Dimethyl-8-(1-D-ribityl)lumazine + 2 H2O + Phosphate  (cytosol)
   Genes: PKLBCIOL_00719

18. Staphyloferrin A Mediated Iron Acquisition
   Fe2+ + Staphyloferrin A <=> Iron bound extracellular staphyloferrin A  (extracellular space)
   Genes: PKLBCIOL_01026

19. Staphyloferrin B Mediated Iron Acquisition
   Fe2+ + Staphyloferrin B <=> Iron bound extracellular staphyloferrin B  (extracellular space)
   Genes: PKLBCIOL_01026

20. Hydrogen peroxide reductase (thioredoxin), EC 1.11.1.15, 1.11.1.16
   Hydrogen peroxide + Reduced thioredoxin => 2 H2O + Oxidized thioredoxin  (cytosol)
   Genes: PKLBCIOL_02242 or PKLBCIOL_04794 or (PKLBCIOL_00281 and PKLBCIOL_02242) or (PKLBCIOL_02242 and PKLBCIOL_04800) or (PKLBCIOL_02242 and PKLBCIOL_05662) or (PKLBCIOL_02365 and PKLBCIOL_05399) or (PKLBCIOL_02798 and PKLBCIOL_04320) or (PKLBCIOL_02798 and PKLBCIOL_05662) or (PKLBCIOL_04320 and PKLBCIOL_04999) or (PKLBCIOL_04999 and PKLBCIOL_05662) or (PKLBCIOL_04320 and PKLBCIOL_04998 and PKLBCIOL_04999) or (PKLBCIOL_04998 and PKLBCIOL_04999 and PKLBCIOL_05662)

21. Thiazole phosphate synthesis
   ATP + L-Cysteine + 1-deoxy-D-xylulose 5-phosphate + L-Tyrosine => 4-Hydroxy-benzyl alcohol + 4-Methyl-5-(2-phosphoethyl)-thiazole + L-Alanine + AMP + CO2 + H2O + Diphosphate + H+  (cytosol)
   Genes: PKLBCIOL_00424

22. Thiamine diphosphokinase
   ATP + Thiamin => AMP + Thiamine diphosphate + H+  (cytosol)
   Genes: PKLBCIOL_00901

23. Glycine-cleavage complex
   GcvH N6-(lipoyl)lysine + Glycine + H+ => CO2 + S-Aminomethyldihydrolipoylprotein (gcvH)  (cytosol)
   Genes: PKLBCIOL_00598 and PKLBCIOL_00599 and PKLBCIOL_04322

24. Glycine cleavage complex
   S-Aminomethyldihydrolipoylprotein (gcvH) + 5,6,7,8-Tetrahydrofolate => Dihydrolipolprotein (gcvH) + 5,10-Methylenetetrahydrofolate + Ammonium  (cytosol)
   Genes: PKLBCIOL_00597 and PKLBCIOL_04322

25. Glycine-cleavage complex
   Dihydrolipolprotein (gcvH) + NAD+ <=> GcvH N6-(lipoyl)lysine + H+ + NADH  (cytosol)
   Genes: PKLBCIOL_04322

Genes: PKLBCIOL_03698, PKLBCIOL_03689, PKLBCIOL_06110, PKLBCIOL_00598, PKLBCIOL_00599, PKLBCIOL_04322, PKLBCIOL_00597, PKLBCIOL_03117, PKLBCIOL_03476, PKLBCIOL_03688, PKLBCIOL_02984, PKLBCIOL_06111, PKLBCIOL_03118, PKLBCIOL_04308, PKLBCIOL_04088, PKLBCIOL_04708, PKLBCIOL_00719, PKLBCIOL_01026, PKLBCIOL_02242, PKLBCIOL_04794, PKLBCIOL_00281, PKLBCIOL_04800, PKLBCIOL_05662, PKLBCIOL_02365, PKLBCIOL_05399, PKLBCIOL_02798, PKLBCIOL_04320, PKLBCIOL_04999, PKLBCIOL_04998, PKLBCIOL_00424, PKLBCIOL_00901

Subsystem: Cofactor and Prosthetic Group Metabolism